De Novo Triacylglycerol Biosynthesis TG(20:0/a-15:0/i-13:0) (SMP0109304, PW110347)

Organism: Bos taurus
Category: Metabolite Pathway / Metabolic
Propagated by homology from SMP0033972

Description:
A triglyceride (TG, triacylglycerol, TAG, or triacylglyceride) is an ester derived from glycerol and three fatty acids. Triglycerides are the main constituents of body fat in humans and other animals, as well as vegetable fat. They are also present in the blood to enable the bidirectional transference of adipose fat and blood glucose from the liver, and are a major component of human skin oils (Wikipedia). De novo biosynthesis of triglycerides is also known as the phosphatidic acid pathway, and it is mainly associated with the liver and adipose tissue. All membrane-localized enzymes are coloured dark green in the image. First, dihydroxyacetone phosphate (or glycerone phosphate) from glycolysis is used by the cytosolic enzyme glycerol-3-phosphate dehydrogenase [NAD(+)] to synthesize sn-glycerol 3-phosphate. Second, the mitochondrial outer membrane enzyme glycerol-3-phosphate acyltransferase esterifies an acyl-group to the sn-1 position of sn-glycerol 3-phosphate to form 1-acyl-sn-glycerol 3-phosphate (lysophosphatidic acid or LPA). The next three steps are localized to the endoplasmic reticulum membrane. The enzyme 1-acyl-sn-glycerol-3-phosphate acyltransferase converts LPA into phosphatidic acid (1,2-diacyl-sn-glycerol 3-phosphate) by esterifying an acyl-group to the sn-2 position of the glycerol backbone. Next, magnesium-dependent phosphatidate phosphatase catalyzes the conversion of phosphatidic acid into diacylglycerol. Last, the enzyme diacylglycerol O-acyltransferase synthesizes triacylglycerol from diacylglycerol and a fatty acyl-CoA.

Proteins:
Glycerol-3-phosphate dehydrogenase [NAD(+)], cytoplasmic (GPD1, Q5EA88); Dihydroxyacetone phosphate acyltransferase (GNPAT, A4IF87); Lipin 1 (LPIN1, E1BPE8); Diacylglycerol O-acyltransferase 1 (DGAT1, Q8MK44); 1-acyl-sn-glycerol-3-phosphate acyltransferase alpha (AGPAT1, Q95JH2)

Metabolites:
Anteisopentadecanoyl-CoA; Coenzyme A; DG(20:0/a-15:0/0:0); Dihydroxyacetone phosphate; Eicosanoyl-CoA; Glycerol 3-phosphate; Hydrogen Ion; Isotridecanoyl-CoA; LPA(20:0/0:0); NAD; NADH; PA(20:0/a-15:0); Phosphate; TG(20:0/a-15:0/i-13:0); Water

Reactions and transport:
1. NADH + Dihydroxyacetone phosphate + Hydrogen Ion => NAD + Glycerol 3-phosphate; catalysed by Glycerol-3-phosphate dehydrogenase [NAD(+)], cytoplasmic (GPD1)
2. Eicosanoyl-CoA + Glycerol 3-phosphate => Coenzyme A + LPA(20:0/0:0); catalysed by Dihydroxyacetone phosphate acyltransferase (GNPAT)
3. Transport: LPA(20:0/0:0) [Mitochondrial Outer Membrane] => LPA(20:0/0:0) [Endoplasmic Reticulum Membrane]
4. LPA(20:0/0:0) + Anteisopentadecanoyl-CoA => Coenzyme A + PA(20:0/a-15:0); catalysed by 1-acyl-sn-glycerol-3-phosphate acyltransferase alpha (AGPAT1)
5. PA(20:0/a-15:0) + Water => Phosphate + DG(20:0/a-15:0/0:0); catalysed by Lipin 1 (LPIN1)
6. Isotridecanoyl-CoA + DG(20:0/a-15:0/0:0) => Coenzyme A + TG(20:0/a-15:0/i-13:0); catalysed by Diacylglycerol O-acyltransferase 1 (DGAT1)

Linked pathways:
Glycolysis via Dihydroxyacetone phosphate

References:
PMID 8944226, PMID 16305752, PMID 11860120, PMID 19393038, PMID 11827942, PMID 12077321